Metabolic pathways - Tardiphaga sp. 709 (part 2 of 5)
KEGG pathway tard01100
Organism: Tardiphaga sp. 709 (Prokaryotes > Bacteria > Alphaproteobacteria > Tardiphaga)
Projected from a reference pathway through KEGG orthologs, so not all of it need apply to this organism.
Only part of this genome's gene assignments is listed here.

Guanine ribonucleotide biosynthesis, IMP => GDP,GTP (module M00050, complete in this genome)
Step 2: Xanthosine 5'-phosphate <=> GMP. ATP + Xanthosine 5'-phosphate + Ammonia <=> AMP + Diphosphate + GMP (R01230, EC 6.3.5.2). Catalysed by GMP synthase (glutamine-hydrolysing): guaA (RSO67_04645). Alternatively: ATP + Xanthosine 5'-phosphate + L-Glutamine + H2O <=> AMP + Diphosphate + GMP + L-Glutamate (R01231, EC 6.3.5.2). Catalysed by GMP synthase (glutamine-hydrolysing): guaA.
Step 3: GMP <=> GDP. ATP + GMP <=> ADP + GDP (R00332, EC 2.7.4.8). Catalysed by guanylate kinase: gmk (RSO67_04135).
Step 4: GDP <=> GTP. ATP + GDP <=> ADP + GTP (R00330, EC 2.7.4.6). Catalysed by nucleoside-diphosphate kinase: ndk (RSO67_04015).

Citrate cycle, second carbon oxidation, 2-oxoglutarate => oxaloacetate (module M00011, complete in this genome)
Step 1: 2-Oxoglutarate + Enzyme N6-(lipoyl)lysine => [Dihydrolipoyllysine-residue succinyltransferase] S-succinyldihydrolipoyllysine. Reaction R00621 then R03316 or R01700.
Step 2: [Dihydrolipoyllysine-residue succinyltransferase] S-succinyldihydrolipoyllysine => Succinyl-CoA + Enzyme N6-(dihydrolipoyl)lysine. Succinyl-CoA + Enzyme N6-(dihydrolipoyl)lysine <=> CoA + [Dihydrolipoyllysine-residue succinyltransferase] S-succinyldihydrolipoyllysine (R02570, EC 2.3.1.61). Catalysed by 2-oxoglutarate dehydrogenase E2 component (dihydrolipoamide succinyltransferase): odhB (RSO67_17265).
Step 3: Enzyme N6-(dihydrolipoyl)lysine <=> Enzyme N6-(lipoyl)lysine. Enzyme N6-(dihydrolipoyl)lysine + NAD+ <=> Enzyme N6-(lipoyl)lysine + NADH + H+ (R07618, EC 1.8.1.4). Catalysed by dihydrolipoyl dehydrogenase: lpdA (RSO67_00615), lpdA (RSO67_17275).
Step 4: Succinyl-CoA <=> Succinate. ATP + Succinate + CoA <=> ADP + Orthophosphate + Succinyl-CoA (R00405, EC 6.2.1.5). Catalysed by succinyl-CoA synthetase alpha subunit: sucD (RSO67_17235); succinyl-CoA synthetase beta subunit: sucC (RSO67_17230).
Step 5: Succinate <=> Fumarate. Quinone + Succinate <=> Hydroquinone + Fumarate (R02164, EC 1.3.5.1). Catalysed by succinate dehydrogenase flavoprotein subunit: RSO67_15610, sdhA (RSO67_18690); succinate dehydrogenase cytochrome b subunit: sdhC (RSO67_18680); succinate dehydrogenase membrane anchor subunit: sdhD (RSO67_18685).
Step 6: Fumarate <=> (S)-Malate. (S)-Malate <=> Fumarate + H2O (R01082, EC 4.2.1.2). Catalysed by fumarate hydratase, class I: RSO67_07985.
Step 7: (S)-Malate <=> Oxaloacetate. (S)-Malate + NAD+ <=> Oxaloacetate + NADH + H+ (R00342, EC 1.1.1.37). Catalysed by malate dehydrogenase: mdh (RSO67_17225).

Glyoxylate cycle (module M00012, complete in this genome)
Step 1: Acetyl-CoA + Oxaloacetate <=> Citrate. Citrate + CoA <=> Acetyl-CoA + H2O + Oxaloacetate (R00351, EC 2.3.3.1). Catalysed by citrate synthase: gltA (RSO67_00360).
Step 2: Citrate <=> cis-Aconitate. Citrate <=> cis-Aconitate + H2O (R01325, EC 4.2.1.3). Catalysed by aconitate hydratase A / 2-methylisocitrate dehydratase: acnA (RSO67_17175).
Step 3: cis-Aconitate <=> Isocitrate. Isocitrate <=> cis-Aconitate + H2O (R01900, EC 4.2.1.3). Catalysed by aconitate hydratase A / 2-methylisocitrate dehydratase: acnA.
Step 4: Isocitrate <=> Glyoxylate. Reaction R00479.
Step 5: Acetyl-CoA + Glyoxylate <=> (S)-Malate. (S)-Malate + CoA <=> Acetyl-CoA + H2O + Glyoxylate (R00472, EC 2.3.3.9). Catalysed by malate synthase: RSO67_09595.
Step 6: (S)-Malate <=> Oxaloacetate. Reaction R00342 (mdh), as in step 7 of module M00011.

Pentose phosphate pathway, oxidative phase, glucose-6P => ribulose-5P (module M00006, complete in this genome)
Step 1: beta-D-Glucose 6-phosphate <=> D-Glucono-1,5-lactone 6-phosphate. beta-D-Glucose 6-phosphate + NADP+ <=> D-Glucono-1,5-lactone 6-phosphate + NADPH + H+ (R02736, EC 1.1.1.363, 1.1.1.49). Catalysed by glucose-6-phosphate 1-dehydrogenase: zwf (RSO67_26210). Alternatively: beta-D-Glucose 6-phosphate + NAD+ <=> D-Glucono-1,5-lactone 6-phosphate + NADH + H+ (R10907, EC 1.1.1.363). Catalysed by glucose-6-phosphate 1-dehydrogenase: zwf.
Step 2: D-Glucono-1,5-lactone 6-phosphate <=> 6-Phospho-D-gluconate. D-Glucono-1,5-lactone 6-phosphate + H2O <=> 6-Phospho-D-gluconate (R02035, EC 3.1.1.31). Catalysed by 6-phosphogluconolactonase: pgl (RSO67_26205).
Step 3: 6-Phospho-D-gluconate <=> D-Ribulose 5-phosphate. 6-Phospho-D-gluconate + NADP+ <=> D-Ribulose 5-phosphate + CO2 + NADPH + H+ (R01528, EC 1.1.1.44). Catalysed by 6-phosphogluconate dehydrogenase: gnd (RSO67_26215). Alternatively: 6-Phospho-D-gluconate + NAD+ <=> D-Ribulose 5-phosphate + CO2 + NADH + H+ (R10221, EC 1.1.1.343). Catalysed by 6-phosphogluconate dehydrogenase: gnd.

Pentose phosphate pathway, non-oxidative phase, fructose-6P => ribose-5P (module M00007, complete in this genome)
Step 1: D-Fructose 6-phosphate + D-Glyceraldehyde 3-phosphate <=> D-Erythrose 4-phosphate + D-Xylulose 5-phosphate (R01067, EC 2.2.1.1). Catalysed by transketolase: tkt (RSO67_09385).
Step 2: D-Erythrose 4-phosphate + D-Fructose 6-phosphate <=> Sedoheptulose 7-phosphate + D-Glyceraldehyde 3-phosphate. Reaction R08575.
Step 3: Sedoheptulose 7-phosphate + D-Glyceraldehyde 3-phosphate <=> D-Ribose 5-phosphate + D-Xylulose 5-phosphate (R01641, EC 2.2.1.1). Catalysed by transketolase: tkt.
Step 4: D-Xylulose 5-phosphate <=> D-Ribulose 5-phosphate. D-Ribulose 5-phosphate <=> D-Xylulose 5-phosphate (R01529, EC 5.1.3.1). Catalysed by ribulose-phosphate 3-epimerase: rpe (RSO67_07020).
Step 5: D-Ribulose 5-phosphate <=> D-Ribose 5-phosphate. D-Ribose 5-phosphate <=> D-Ribulose 5-phosphate (R01056, EC 5.3.1.6). Catalysed by ribose 5-phosphate isomerase A: rpiA (RSO67_28815).

Glycine cleavage system (module M00621, complete in this genome)
Step 1: Glycine + Lipoylprotein <=> [Protein]-S8-aminomethyldihydrolipoyllysine + CO2 (R03425, EC 1.4.4.2). Catalysed by glycine cleavage system P protein (glycine dehydrogenase): gcvP (RSO67_07380).
Step 2: [Protein]-S8-aminomethyldihydrolipoyllysine + Tetrahydrofolate <=> Dihydrolipoylprotein + 5,10-Methylenetetrahydrofolate + Ammonia (R04125, EC 2.1.2.10). Catalysed by glycine cleavage system T protein (aminomethyltransferase): gcvT (RSO67_07370).
Step 3: Dihydrolipoylprotein <=> Lipoylprotein. Dihydrolipoylprotein + NAD+ <=> Lipoylprotein + NADH + H+ (R03815, EC 1.8.1.4). Catalysed by dihydrolipoyl dehydrogenase: lpdA.
Step 4: From the substrate of step 2: Glycine + Tetrahydrofolate <=> Ammonia + 5,10-Methylenetetrahydrofolate. Glycine + Tetrahydrofolate + NAD+ <=> 5,10-Methylenetetrahydrofolate + Ammonia + CO2 + NADH + H+ (R01221, EC 1.4.1.27). Catalysed by glycine cleavage system P protein (glycine dehydrogenase): gcvP; dihydrolipoyl dehydrogenase: lpdA; glycine cleavage system T protein (aminomethyltransferase): gcvT; glycine cleavage system H protein: gcvH (RSO67_07375).

Lipoic acid biosynthesis, plants and bacteria, octanoyl-ACP => dihydrolipoyl-E2/H (module M00881, complete in this genome)
Step 1: Octanoyl-[acp] <=> [Lipoyl-carrier protein E2]-N6-octanoyl-L-lysine. Octanoyl-[acp] + Lipoyl-carrier protein E2 <=> [Lipoyl-carrier protein E2]-N6-octanoyl-L-lysine + Acyl-carrier protein (R12427, EC 2.3.1.181). Catalysed by lipoyl(octanoyl) transferase: lipB (RSO67_29290).
Step 2: [Lipoyl-carrier protein E2]-N6-octanoyl-L-lysine <=> Enzyme N6-(dihydrolipoyl)lysine. [Lipoyl-carrier protein E2]-N6-octanoyl-L-lysine + [Fe-S] cluster scaffold protein carrying a [4Fe-4S]2+ cluster + 2 S-Adenosyl-L-methionine + 2 Reduced [2Fe-2S] ferredoxin + 8 H+ <=> Enzyme N6-(dihydrolipoyl)lysine + [Fe-S] cluster scaffold protein + 2 Hydrogen sulfide + 4 Fe2+ + 2 L-Methionine + 2 5'-Deoxyadenosine + 2 Oxidized [2Fe-2S] ferredoxin (R12423, EC 2.8.1.8). Catalysed by lipoyl synthase: lipA (RSO67_01600).
Step 3: From the substrate of step 1: Octanoyl-[acp] <=> [Glycine cleavage system H]-N6-octanoyl-L-lysine. Octanoyl-[acp] + Glycine cleavage system H <=> [Glycine cleavage system H]-N6-octanoyl-L-lysine + Acyl-carrier protein (R12428, EC 2.3.1.181). Catalysed by lipoyl(octanoyl) transferase: lipB.
Step 4: [Glycine cleavage system H]-N6-octanoyl-L-lysine <=> Dihydrolipoylprotein. [Glycine cleavage system H]-N6-octanoyl-L-lysine + [Fe-S] cluster scaffold protein carrying a [4Fe-4S]2+ cluster + 2 S-Adenosyl-L-methionine + 2 Reduced [2Fe-2S] ferredoxin + 8 H+ <=> Dihydrolipoylprotein + [Fe-S] cluster scaffold protein + 2 Hydrogen sulfide + 4 Fe2+ + 2 L-Methionine + 2 5'-Deoxyadenosine + 2 Oxidized [2Fe-2S] ferredoxin (R12424, EC 2.8.1.8). Catalysed by lipoyl synthase: lipA.

Pyrimidine deoxyribonucleotide biosynthesis, UDP => dTTP (module M00938, complete in this genome)
Step 1: UDP <=> dUDP. Reaction R02018.
Step 2: dUDP <=> dUTP. ATP + dUDP <=> ADP + dUTP (R02331, EC 2.7.4.6). Catalysed by nucleoside-diphosphate kinase: ndk.
Step 3: dUTP <=> dUMP. dUTP + H2O <=> dUMP + Diphosphate (R02100, EC 3.6.1.23). Catalysed by dUTP diphosphatase: dut (RSO67_18380).
Step 4: dUMP <=> dTMP. Reaction R02101 or R06613.
Step 5: dTMP <=> dTDP. ATP + dTMP <=> ADP + dTDP (R02094, EC 2.7.4.9). Catalysed by dTMP kinase: tmk (RSO67_01395).
Step 6: dTDP <=> dTTP. ATP + dTDP <=> ADP + dTTP (R02093, EC 2.7.4.6). Catalysed by nucleoside-diphosphate kinase: ndk.

Adenine ribonucleotide biosynthesis, IMP => ADP,ATP (module M00049, complete in this genome)
Step 1: IMP <=> N6-(1,2-Dicarboxyethyl)-AMP. Reaction R01135.
Step 2: N6-(1,2-Dicarboxyethyl)-AMP <=> AMP. N6-(1,2-Dicarboxyethyl)-AMP <=> Fumarate + AMP (R01083, EC 4.3.2.2). Catalysed by adenylosuccinate lyase: purB (RSO67_07035).
Step 3: AMP <=> ADP. ATP + AMP <=> 2 ADP (R00127, EC 2.7.4.3). Catalysed by adenylate kinase: RSO67_05580.
Step 4: ADP <=> ATP. ATP + NDP <=> ADP + Nucleoside triphosphate (R00331, EC 2.7.4.6). Catalysed by nucleoside-diphosphate kinase: ndk.

Coenzyme A biosynthesis, pantothenate => CoA (module M00120, complete in this genome)
Step 1: Pantothenate <=> D-4'-Phosphopantothenate. ATP + Pantothenate <=> ADP + D-4'-Phosphopantothenate (R03018, EC 2.7.1.33). Catalysed by type I pantothenate kinase: coaA (RSO67_17835).
Step 2: D-4'-Phosphopantothenate <=> (R)-4'-Phosphopantothenoyl-L-cysteine. Reaction R04230 or R04231.
Step 3: (R)-4'-Phosphopantothenoyl-L-cysteine <=> Pantetheine 4'-phosphate. Reaction R03269.
Step 4: Pantetheine 4'-phosphate <=> Dephospho-CoA. ATP + Pantetheine 4'-phosphate <=> Diphosphate + Dephospho-CoA (R03035, EC 2.7.7.3). Catalysed by pantetheine-phosphate adenylyltransferase: coaD (RSO67_00905).
Step 5: Dephospho-CoA <=> CoA. ATP + Dephospho-CoA <=> ADP + CoA (R00130, EC 2.7.1.24). Catalysed by dephospho-CoA kinase: coaE (RSO67_17760).

Assimilatory nitrate reduction, nitrate => ammonia (module M00531, complete in this genome)
Step 1: Nitrate <=> Nitrite. Nitrite + Acceptor + H2O <=> Nitrate + Reduced acceptor (R00798, EC 1.7.99.-). Catalysed by nitrate reductase (cytochrome): napA (RSO67_01490).
Step 2: Nitrite <=> Ammonia. Ammonia + 3 NAD+ + 2 H2O <=> Nitrite + 3 NADH + 3 H+ (R00787, EC 1.7.1.4). Catalysed by nitrite reductase [NAD(P)H] small subunit: nirD (RSO67_14130). Alternatively: Ammonia + 3 NADP+ + 2 H2O <=> Nitrite + 3 NADPH + 3 H+ (R00789, EC 1.7.1.4). Catalysed by nitrite reductase [NAD(P)H] small subunit: nirD.

Leucine biosynthesis, 2-oxoisovalerate => 2-oxoisocaproate (module M00432, complete in this genome)
Step 1: 3-Methyl-2-oxobutanoic acid + Acetyl-CoA <=> alpha-Isopropylmalate. Reaction R01213.
Step 2: alpha-Isopropylmalate => (2R,3S)-3-Isopropylmalate. alpha-Isopropylmalate <=> 2-Isopropylmaleate + H2O (R03968, EC 4.2.1.33). Catalysed by 3-isopropylmalate/(R)-2-methylmalate dehydratase large subunit: leuC (RSO67_18565); 3-isopropylmalate/(R)-2-methylmalate dehydratase small subunit: leuD (RSO67_18605). Then: (2R,3S)-3-Isopropylmalate <=> 2-Isopropylmaleate + H2O (R04001, EC 4.2.1.33). Catalysed by 3-isopropylmalate/(R)-2-methylmalate dehydratase large subunit: leuC; 3-isopropylmalate/(R)-2-methylmalate dehydratase small subunit: leuD.
Step 3: (2R,3S)-3-Isopropylmalate <=> 4-Methyl-2-oxopentanoate. (2R,3S)-3-Isopropylmalate + NAD+ <=> (2S)-2-Isopropyl-3-oxosuccinate + NADH + H+ (R04426, EC 1.1.1.85). Catalysed by 3-isopropylmalate dehydrogenase: leuB (RSO67_18640). Then: 4-Methyl-2-oxopentanoate + CO2 <=> (2S)-2-Isopropyl-3-oxosuccinate (R01652). Non-enzymatic.

Arginine biosynthesis, ornithine => arginine (module M00844, complete in this genome)
Step 1: Carbamoyl phosphate + L-Ornithine <=> L-Citrulline. Carbamoyl phosphate + L-Ornithine <=> Orthophosphate + L-Citrulline (R01398, EC 2.1.3.3). Catalysed by ornithine carbamoyltransferase: argF (RSO67_19755).
Step 2: L-Citrulline + L-Aspartate <=> N-(L-Arginino)succinate. ATP + L-Citrulline + L-Aspartate <=> AMP + Diphosphate + N-(L-Arginino)succinate (R01954, EC 6.3.4.5). Catalysed by argininosuccinate synthase: argG (RSO67_18755).
Step 3: N-(L-Arginino)succinate <=> L-Arginine + Fumarate. N-(L-Arginino)succinate <=> Fumarate + L-Arginine (R01086, EC 4.3.2.1). Catalysed by argininosuccinate lyase: argH (RSO67_14470).

Glutathione biosynthesis, glutamate => glutathione (module M00118, complete in this genome)
Step 1: L-Glutamate <=> gamma-L-Glutamyl-L-cysteine. ATP + L-Glutamate + L-Cysteine <=> ADP + Orthophosphate + gamma-L-Glutamyl-L-cysteine (R00894, EC 6.3.2.2). Catalysed by glutamate---cysteine ligase: RSO67_20310.
Step 2: gamma-L-Glutamyl-L-cysteine <=> Glutathione. ATP + gamma-L-Glutamyl-L-cysteine + Glycine <=> ADP + Orthophosphate + Glutathione (R00497, EC 6.3.2.3). Catalysed by glutathione synthase: gshB (RSO67_17875).

Proline biosynthesis, glutamate => proline (module M00015, complete in this genome)
Step 1: L-Glutamate <=> L-Glutamyl 5-phosphate. ATP + L-Glutamate <=> ADP + L-Glutamyl 5-phosphate (R00239, EC 2.7.2.11). Catalysed by glutamate 5-kinase: proB (RSO67_18925).
Step 2: L-Glutamyl 5-phosphate <=> L-Glutamate 5-semialdehyde. Reaction R03313.
Step 3: L-Glutamate 5-semialdehyde <=> (S)-1-Pyrroline-5-carboxylate. L-Glutamate 5-semialdehyde <=> (S)-1-Pyrroline-5-carboxylate + H2O (R03314). Non-enzymatic.
Step 4: (S)-1-Pyrroline-5-carboxylate <=> L-Proline. L-Proline + NADP+ <=> (S)-1-Pyrroline-5-carboxylate + NADPH + H+ (R01251, EC 1.5.1.2). Catalysed by pyrroline-5-carboxylate reductase: proC (RSO67_23740).

Assimilatory sulfate reduction, sulfate => H2S (module M00176, complete in this genome)
Step 1: Sulfate <=> Adenylyl sulfate. ATP + Sulfate <=> Diphosphate + Adenylyl sulfate (R00529, EC 2.7.7.4). Catalysed by bifunctional enzyme CysN/CysC: cysC (RSO67_01140); sulfate adenylyltransferase subunit 2: cysD (RSO67_01135).
Step 2: Adenylyl sulfate <=> 3'-Phosphoadenylyl sulfate. ATP + Adenylyl sulfate <=> ADP + 3'-Phosphoadenylyl sulfate (R00509, EC 2.7.1.25). Catalysed by bifunctional enzyme CysN/CysC: cysC.
Step 3: 3'-Phosphoadenylyl sulfate <=> Sulfite. Reaction R02021.
Step 4: Sulfite <=> Hydrogen sulfide. Reaction R00858 or R00859.

Catechol ortho-cleavage, catechol => 3-oxoadipate (module M00568, complete in this genome)
Step 1: Catechol <=> cis,cis-Muconate. Reaction R00817.
Step 2: cis,cis-Muconate <=> (S)-5-Oxo-2,5-dihydrofuran-2-acetate. Reaction R06989.
Step 3: (S)-5-Oxo-2,5-dihydrofuran-2-acetate <=> 2-Oxo-2,3-dihydrofuran-5-acetate (R06990, EC 5.3.3.4). Catalysed by muconolactone D-isomerase: catC (RSO67_07165).
Step 4: 2-Oxo-2,3-dihydrofuran-5-acetate <=> 3-Oxoadipate. 2-Oxo-2,3-dihydrofuran-5-acetate + H2O <=> 3-Oxoadipate (R02991, EC 3.1.1.24). Catalysed by 3-oxoadipate enol-lactonase: pcaD (RSO67_06930), RSO67_19935.

Proline degradation, proline => glutamate (module M00970, complete in this genome)
Step 1: L-Proline <=> (S)-1-Pyrroline-5-carboxylate. L-Proline + Quinone <=> (S)-1-Pyrroline-5-carboxylate + Hydroquinone (R01253, EC 1.5.5.2). Catalysed by RHH-type transcriptional regulator, proline utilization regulon repressor / proline dehydrogenase / delta 1-pyrroline-5-carboxylate dehydrogenase: putA (RSO67_08885).
Step 2: (S)-1-Pyrroline-5-carboxylate <=> L-Glutamate 5-semialdehyde. L-Glutamate 5-semialdehyde <=> (S)-1-Pyrroline-5-carboxylate + H2O (R03314). Non-enzymatic.
Step 3: L-Glutamate 5-semialdehyde <=> L-Glutamate. L-Glutamate 5-semialdehyde + NADP+ + H2O <=> L-Glutamate + NADPH + H+ (R13148, EC 1.2.1.88). Catalysed by RHH-type transcriptional regulator, proline utilization regulon repressor / proline dehydrogenase / delta 1-pyrroline-5-carboxylate dehydrogenase: putA.

Reductive pentose phosphate cycle (Calvin cycle) (module M00165, partly present)
Step 1: CO2 + D-Ribulose 1,5-bisphosphate <=> 3-Phospho-D-glycerate. Reaction R00024.
Step 2: 3-Phospho-D-glycerate <=> 3-Phospho-D-glyceroyl phosphate. Reaction R01512.
Step 3: 3-Phospho-D-glyceroyl phosphate <=> D-Glyceraldehyde 3-phosphate. Reaction R01061 (gap), as in step 5 of module M00003.
Step 4: D-Glyceraldehyde 3-phosphate <=> Glycerone phosphate. Reaction R01015 (tpiA), as in step 6 of module M00003.
Step 5: D-Glyceraldehyde 3-phosphate + Glycerone phosphate <=> D-Fructose 1,6-bisphosphate. Reaction R01068 (fba), as in step 7 of module M00003.
Step 6: D-Fructose 1,6-bisphosphate <=> D-Fructose 6-phosphate. Reaction R00762 (RSO67_12920, RSO67_14240, glpX), as in step 8 of module M00003.
Step 7: D-Fructose 6-phosphate + D-Glyceraldehyde 3-phosphate <=> D-Erythrose 4-phosphate + D-Xylulose 5-phosphate. Reaction R01067 (tkt), as in step 1 of module M00007.
Step 8: D-Erythrose 4-phosphate + Glycerone phosphate <=> Sedoheptulose 1,7-bisphosphate. Sedoheptulose 1,7-bisphosphate <=> Glycerone phosphate + D-Erythrose 4-phosphate (R01829, EC 4.1.2.13). Catalysed by fructose-bisphosphate aldolase, class II: fba.
Step 9: From the product of step 7: D-Erythrose 4-phosphate + D-Fructose 6-phosphate <=> Sedoheptulose 7-phosphate + D-Glyceraldehyde 3-phosphate. Reaction R08575.
Step 10: From the product of step 8: Sedoheptulose 1,7-bisphosphate <=> Sedoheptulose 7-phosphate. Sedoheptulose 1,7-bisphosphate + H2O <=> Sedoheptulose 7-phosphate + Orthophosphate (R01845, EC 3.1.3.11, 3.1.3.37). Catalysed by fructose-1,6-bisphosphatase II / sedoheptulose-1,7-bisphosphatase: glpX.
Step 11: Sedoheptulose 7-phosphate + D-Glyceraldehyde 3-phosphate <=> D-Ribose 5-phosphate + D-Xylulose 5-phosphate. Reaction R01641 (tkt), as in step 3 of module M00007.
Step 12: D-Ribose 5-phosphate <=> D-Ribulose 5-phosphate. Reaction R01056 (rpiA), as in step 5 of module M00007.
Step 13: From the product of step 11: D-Xylulose 5-phosphate <=> D-Ribulose 5-phosphate. Reaction R01529 (rpe), as in step 4 of module M00007.
Step 14: D-Ribulose 5-phosphate <=> D-Ribulose 1,5-bisphosphate. Reaction R01523.

De novo purine biosynthesis, PRPP + glutamine => IMP (module M00048, partly present)
Step 1: 5-Phospho-alpha-D-ribose 1-diphosphate + L-Glutamine <=> 5-Phosphoribosylamine. 5-Phosphoribosylamine + Diphosphate + L-Glutamate <=> L-Glutamine + 5-Phospho-alpha-D-ribose 1-diphosphate + H2O (R01072, EC 2.4.2.14). Catalysed by amidophosphoribosyltransferase: purF (RSO67_04260).
Step 2: 5-Phosphoribosylamine <=> 5'-Phosphoribosylglycinamide. ATP + 5-Phosphoribosylamine + Glycine <=> ADP + Orthophosphate + 5'-Phosphoribosylglycinamide (R04144, EC 6.3.4.13). Catalysed by phosphoribosylamine---glycine ligase: purD (RSO67_23525).
Step 3: 5'-Phosphoribosylglycinamide <=> 5'-Phosphoribosyl-N-formylglycinamide. 10-Formyltetrahydrofolate + 5'-Phosphoribosylglycinamide <=> Tetrahydrofolate + 5'-Phosphoribosyl-N-formylglycinamide (R04325, EC 2.1.2.2). Catalysed by phosphoribosylglycinamide formyltransferase 1: purN (RSO67_03960).
Step 4: 5'-Phosphoribosyl-N-formylglycinamide <=> 2-(Formamido)-N1-(5'-phosphoribosyl)acetamidine. ATP + 5'-Phosphoribosyl-N-formylglycinamide + L-Glutamine + H2O <=> ADP + Orthophosphate + 2-(Formamido)-N1-(5'-phosphoribosyl)acetamidine + L-Glutamate (R04463, EC 6.3.5.3). Catalysed by phosphoribosylformylglycinamidine synthase subunit PurS: purS (RSO67_07215); phosphoribosylformylglycinamidine synthase subunit PurQ / glutaminase: purQ (RSO67_07210); phosphoribosylformylglycinamidine synthase subunit PurL: purL (RSO67_07140).
Step 5: 2-(Formamido)-N1-(5'-phosphoribosyl)acetamidine <=> Aminoimidazole ribotide. Reaction R04208.
Step 6: Aminoimidazole ribotide <=> 5-Carboxyamino-1-(5-phospho-D-ribosyl)imidazole. Reaction R07404.
Step 7: 5-Carboxyamino-1-(5-phospho-D-ribosyl)imidazole <=> 1-(5-Phospho-D-ribosyl)-5-amino-4-imidazolecarboxylate (R07405, EC 5.4.99.18). Catalysed by 5-(carboxyamino)imidazole ribonucleotide mutase: purE (RSO67_13335).
Step 8: 1-(5-Phospho-D-ribosyl)-5-amino-4-imidazolecarboxylate <=> 1-(5'-Phosphoribosyl)-5-amino-4-(N-succinocarboxamide)-imidazole. Reaction R04591.
Step 9: 1-(5'-Phosphoribosyl)-5-amino-4-(N-succinocarboxamide)-imidazole <=> 1-(5'-Phosphoribosyl)-5-amino-4-imidazolecarboxamide. 1-(5'-Phosphoribosyl)-5-amino-4-(N-succinocarboxamide)-imidazole <=> Fumarate + 1-(5'-Phosphoribosyl)-5-amino-4-imidazolecarboxamide (R04559, EC 4.3.2.2). Catalysed by adenylosuccinate lyase: purB.
Step 10: 1-(5'-Phosphoribosyl)-5-amino-4-imidazolecarboxamide <=> 1-(5'-Phosphoribosyl)-5-formamido-4-imidazolecarboxamide. 10-Formyltetrahydrofolate + 1-(5'-Phosphoribosyl)-5-amino-4-imidazolecarboxamide <=> Tetrahydrofolate + 1-(5'-Phosphoribosyl)-5-formamido-4-imidazolecarboxamide (R04560, EC 2.1.2.3). Catalysed by phosphoribosylaminoimidazolecarboxamide formyltransferase / IMP cyclohydrolase: purH (RSO67_17510).
Step 11: 1-(5'-Phosphoribosyl)-5-formamido-4-imidazolecarboxamide <=> IMP. IMP + H2O <=> 1-(5'-Phosphoribosyl)-5-formamido-4-imidazolecarboxamide (R01127, EC 3.5.4.10). Catalysed by phosphoribosylaminoimidazolecarboxamide formyltransferase / IMP cyclohydrolase: purH.

Reductive citrate cycle (Arnon-Buchanan cycle) (module M00173, partly present)
Step 1: Acetyl-CoA <=> Pyruvate. Reaction R01196 or R10866.
Step 2: Pyruvate <=> Phosphoenolpyruvate. ATP + Pyruvate + Orthophosphate <=> AMP + Phosphoenolpyruvate + Diphosphate (R00206, EC 2.7.9.1). Catalysed by pyruvate, orthophosphate dikinase: ppdK (RSO67_22165).
Step 3: Phosphoenolpyruvate <=> Oxaloacetate. Orthophosphate + Oxaloacetate <=> H2O + Phosphoenolpyruvate + CO2 (R00345, EC 4.1.1.31). Catalysed by phosphoenolpyruvate carboxylase: ppc (RSO67_07690).
Step 4: Oxaloacetate <=> (S)-Malate. Reaction R00342 (mdh), as in step 7 of module M00011.
Step 5: (S)-Malate <=> Fumarate. Reaction R01082 (RSO67_07985), as in step 6 of module M00011.
Step 6: Fumarate <=> Succinate. Reaction R02164 (RSO67_15610, sdhA, sdhC, sdhD), as in step 5 of module M00011.
Step 7: Succinate <=> Succinyl-CoA. Reaction R00405 (sucD, sucC), as in step 4 of module M00011.
Step 8: Succinyl-CoA <=> 2-Oxoglutarate. Reaction R01197.
Step 9: 2-Oxoglutarate <=> Isocitrate. Reaction R00267.
Step 10: Isocitrate <=> cis-Aconitate. Reaction R01900 (acnA), as in step 3 of module M00012.
Step 11: cis-Aconitate <=> Citrate. Reaction R01325 (acnA), as in step 2 of module M00012.
Step 12: Citrate <=> (3S)-Citryl-CoA. Reaction R01322.
Step 13: (3S)-Citryl-CoA <=> Oxaloacetate + Acetyl-CoA. Reaction R00354.

KDO2-lipid A biosynthesis, Raetz pathway, LpxL-LpxM type (module M00060, partly present)
Step 1: UDP-N-acetyl-alpha-D-glucosamine <=> UDP-3-O-(3-hydroxytetradecanoyl)-N-acetylglucosamine. (3R)-3-Hydroxytetradecanoyl-[acyl-carrier protein] + UDP-N-acetyl-alpha-D-glucosamine <=> Acyl-carrier protein + UDP-3-O-(3-hydroxytetradecanoyl)-N-acetylglucosamine (R04567, EC 2.3.1.129). Catalysed by UDP-N-acetylglucosamine acyltransferase: lpxA (RSO67_00345).
Step 2: UDP-3-O-(3-hydroxytetradecanoyl)-N-acetylglucosamine <=> UDP-3-O-(3-hydroxytetradecanoyl)-D-glucosamine. UDP-3-O-(3-hydroxytetradecanoyl)-N-acetylglucosamine + H2O <=> UDP-3-O-(3-hydroxytetradecanoyl)-D-glucosamine + Acetate (R04587, EC 3.5.1.108). Catalysed by UDP-3-O-[3-hydroxymyristoyl] N-acetylglucosamine deacetylase: lpxC (RSO67_26940).
Step 3: UDP-3-O-(3-hydroxytetradecanoyl)-D-glucosamine <=> UDP-2,3-bis(3-hydroxytetradecanoyl)glucosamine. UDP-3-O-(3-hydroxytetradecanoyl)-D-glucosamine + (3R)-3-Hydroxytetradecanoyl-[acyl-carrier protein] <=> UDP-2,3-bis(3-hydroxytetradecanoyl)glucosamine + Acyl-carrier protein (R04550, EC 2.3.1.191). Catalysed by UDP-3-O-[3-hydroxymyristoyl] glucosamine N-acyltransferase: lpxD (RSO67_00335), lpxD (RSO67_00935).
Step 4: UDP-2,3-bis(3-hydroxytetradecanoyl)glucosamine <=> Lipid X. UDP-2,3-bis(3-hydroxytetradecanoyl)glucosamine + H2O <=> UMP + Lipid X (R04549, EC 3.6.1.54). Catalysed by UDP-2,3-diacylglucosamine hydrolase: lpxI (RSO67_00350).
Step 5: UDP-2,3-bis(3-hydroxytetradecanoyl)glucosamine + Lipid X <=> Lipid A disaccharide. UDP-2,3-bis(3-hydroxytetradecanoyl)glucosamine + Lipid X <=> UDP + Lipid A disaccharide (R04606, EC 2.4.1.182). Catalysed by lipid-A-disaccharide synthase: lpxB (RSO67_00355).
Step 6: Lipid A disaccharide <=> 2,3,2'3'-Tetrakis(3-hydroxytetradecanoyl)-D-glucosaminyl-1,6-beta-D-glucosamine 1,4'-bisphosphate. ATP + Lipid A disaccharide <=> ADP + 2,3,2'3'-Tetrakis(3-hydroxytetradecanoyl)-D-glucosaminyl-1,6-beta-D-glucosamine 1,4'-bisphosphate (R04657, EC 2.7.1.130). Catalysed by tetraacyldisaccharide 4'-kinase: lpxK (RSO67_23490).
Step 7: 2,3,2'3'-Tetrakis(3-hydroxytetradecanoyl)-D-glucosaminyl-1,6-beta-D-glucosamine 1,4'-bisphosphate <=> 3-Deoxy-D-manno-octulosonyl-lipid IV(A). Reaction R04658.
Step 8: 3-Deoxy-D-manno-octulosonyl-lipid IV(A) <=> KDO2-lipid IVA. Reaction R05074.
Step 9: KDO2-lipid IVA <=> Lauroyl-KDO2-lipid IV(A). Reaction R05146.
Step 10: Lauroyl-KDO2-lipid IV(A) <=> KDO2-lipid A. Reaction R05075.

Heme biosynthesis, plants and bacteria, glutamate => heme (module M00121, partly present)
Step 1: L-Glutamate <=> L-Glutamyl-tRNA(Glu). tRNA(Glu) + L-Glutamate + ATP <=> L-Glutamyl-tRNA(Glu) + Diphosphate + AMP (R05578, EC 6.1.1.17). Catalysed by glutamyl-tRNA synthetase: gltX (RSO67_00365).
Step 2: L-Glutamyl-tRNA(Glu) <=> (S)-4-Amino-5-oxopentanoate. Reaction R04109.
Step 3: (S)-4-Amino-5-oxopentanoate <=> 5-Aminolevulinate. Reaction R02272.
Step 4: 5-Aminolevulinate <=> Porphobilinogen. 2 5-Aminolevulinate <=> Porphobilinogen + 2 H2O (R00036, EC 4.2.1.24). Catalysed by porphobilinogen synthase: hemB (RSO67_04800).
Step 5: Porphobilinogen <=> Hydroxymethylbilane. 4 Porphobilinogen + H2O <=> Hydroxymethylbilane + 4 Ammonia (R00084, EC 2.5.1.61). Catalysed by hydroxymethylbilane synthase: hemC (RSO67_13700).
Step 6: Hydroxymethylbilane <=> Uroporphyrinogen III. Reaction R03165.
Step 7: Uroporphyrinogen III <=> Coproporphyrinogen III. Reaction R03197.
Step 8: Coproporphyrinogen III <=> Protoporphyrinogen IX. Coproporphyrinogen III + Oxygen <=> Protoporphyrinogen IX + 2 CO2 + 2 H2O (R03220, EC 1.3.3.3). Catalysed by coproporphyrinogen III oxidase: hemF (RSO67_12935).
Step 9: Protoporphyrinogen IX <=> Protoporphyrin. Protoporphyrinogen IX + 3 Acceptor <=> Protoporphyrin + 3 Reduced acceptor (R12605, EC 1.3.99.-). Catalysed by protoporphyrinogen IX oxidase: hemJ (RSO67_17745).
Step 10: Protoporphyrin <=> Heme. Protoporphyrin + Fe2+ <=> Heme + 2 H+ (R00310, EC 4.98.1.1). Catalysed by protoporphyrin/coproporphyrin ferrochelatase: hemH (RSO67_13950).

Pimeloyl-ACP biosynthesis, BioC-BioH pathway, malonyl-ACP => pimeloyl-ACP (module M00572, partly present)
Step 1: Malonyl-[acyl-carrier protein] <=> Malonyl-[acp] methyl ester. Reaction R09543.
Step 2: Malonyl-[acp] methyl ester <=> 3-Ketoglutaryl-[acp] methyl ester. Malonyl-[acp] methyl ester + Malonyl-[acyl-carrier protein] <=> 3-Ketoglutaryl-[acp] methyl ester + CO2 + Acyl-carrier protein (R10115, EC 2.3.1.41). Catalysed by 3-oxoacyl-[acyl-carrier-protein] synthase I: fabB.
Step 3: 3-Ketoglutaryl-[acp] methyl ester <=> 3-Hydroxyglutaryl-[acp] methyl ester. 3-Ketoglutaryl-[acp] methyl ester + NADPH + H+ <=> 3-Hydroxyglutaryl-[acp] methyl ester + NADP+ (R10116, EC 1.1.1.100). Catalysed by 3-oxoacyl-[acyl-carrier protein] reductase: RSO67_13880, RSO67_15415.
Step 4: 3-Hydroxyglutaryl-[acp] methyl ester <=> Enoylglutaryl-[acp] methyl ester. Reaction R10117.
Step 5: Enoylglutaryl-[acp] methyl ester <=> Glutaryl-[acp] methyl ester. Enoylglutaryl-[acp] methyl ester + NADPH + H+ <=> Glutaryl-[acp] methyl ester + NADP+ (R10118, EC 1.3.1.10). Catalysed by enoyl-[acyl-carrier protein] reductase I: fabI.
Step 6: Glutaryl-[acp] methyl ester <=> 3-Ketopimeloyl-[acp] methyl ester. Glutaryl-[acp] methyl ester + Malonyl-[acyl-carrier protein] <=> 3-Ketopimeloyl-[acp] methyl ester + CO2 + Acyl-carrier protein (R10119, EC 2.3.1.41). Catalysed by 3-oxoacyl-[acyl-carrier-protein] synthase I: fabB.
Step 7: 3-Ketopimeloyl-[acp] methyl ester <=> 3-Hydroxypimeloyl-[acp] methyl ester. 3-Ketopimeloyl-[acp] methyl ester + NADPH + H+ <=> 3-Hydroxypimeloyl-[acp] methyl ester + NADP+ (R10120, EC 1.1.1.100). Catalysed by 3-oxoacyl-[acyl-carrier protein] reductase: RSO67_13880, RSO67_15415.
Step 8: 3-Hydroxypimeloyl-[acp] methyl ester <=> Enoylpimeloyl-[acp] methyl ester. Reaction R10121.
Step 9: Enoylpimeloyl-[acp] methyl ester <=> Pimeloyl-[acyl-carrier protein] methyl ester. Enoylpimeloyl-[acp] methyl ester + NADPH + H+ <=> Pimeloyl-[acyl-carrier protein] methyl ester + NADP+ (R10122, EC 1.3.1.10). Catalysed by enoyl-[acyl-carrier protein] reductase I: fabI.
Step 10: Pimeloyl-[acyl-carrier protein] methyl ester <=> Pimeloyl-[acyl-carrier protein]. Reaction R09725.

Formaldehyde assimilation, serine pathway (module M00346, partly present)
Step 1: Glycine <=> L-Serine. 5,10-Methylenetetrahydrofolate + Glycine + H2O <=> Tetrahydrofolate + L-Serine (R00945, EC 2.1.2.1). Catalysed by glycine hydroxymethyltransferase: glyA (RSO67_04760), glyA (RSO67_19030).
Step 2: L-Serine <=> Hydroxypyruvate. L-Serine + Glyoxylate <=> Hydroxypyruvate + Glycine (R00588, EC 2.6.1.45). Catalysed by alanine-glyoxylate transaminase / serine-glyoxylate transaminase / serine-pyruvate transaminase: RSO67_19530.
Step 3: Hydroxypyruvate <=> D-Glycerate. Reaction R01388.
Step 4: D-Glycerate <=> 2-Phospho-D-glycerate. Reaction R08572.
Step 5: 2-Phospho-D-glycerate <=> Phosphoenolpyruvate. Reaction R00658 (eno), as in step 2 of module M00003.
Step 6: Phosphoenolpyruvate <=> Oxaloacetate. Reaction R00345 (ppc), as in step 3 of module M00173.
Step 7: Oxaloacetate <=> (S)-Malate. Reaction R00342 (mdh), as in step 7 of module M00011.
Step 8: (S)-Malate <=> L-Malyl-CoA. Reaction R01256.
Step 9: L-Malyl-CoA <=> Glyoxylate. Reaction R00473.
Step 10: Glyoxylate <=> Glycine. Reaction R00588 (RSO67_19530), as in step 2 of module M00346.

Methionine biosynthesis, aspartate => homoserine => methionine (module M00017, partly present)
Step 1: L-Aspartate <=> 4-Phospho-L-aspartate. Reaction R00480 (RSO67_15110), as in step 1 of module M00016.
Step 2: 4-Phospho-L-aspartate <=> L-Aspartate 4-semialdehyde. Reaction R02291.
Step 3: L-Aspartate 4-semialdehyde <=> L-Homoserine. Reaction R01773 or R01775.
Step 4: L-Homoserine <=> O-Succinyl-L-homoserine. Succinyl-CoA + L-Homoserine <=> CoA + O-Succinyl-L-homoserine (R01777, EC 2.3.1.46). Catalysed by homoserine O-acetyltransferase/O-succinyltransferase: RSO67_14395, RSO67_26645.
Step 5: O-Succinyl-L-homoserine <=> L-Cystathionine. Reaction R03260.
Step 6: From the product of step 3: L-Homoserine <=> O-Phospho-L-homoserine. Reaction R01771.
Step 7: O-Phospho-L-homoserine <=> L-Cystathionine. Reaction R13363.
